One subsystem of PlantCoreMetabolism v1.3.0 (Toepfer-Lab/Metabolic_Plasticity_C4), a genome-scale metabolic model of an organism or community that the file does not name: 5 reactions.

1. BRANCHED-CHAINAMINOTRANSFERVAL-RXN:Branched-chain amino acid aminotransferase, EC 2.6.1.42
   L-Valine + 2-KETOGLUTARATE <=> 2-KETO-ISOVALERATE + L-Glutamate  (mitochondrion)

2. BRANCHED-CHAINAMINOTRANSFERVAL-RXN:Branched-chain amino acid aminotransferase, EC 2.6.1.42
   L-Valine + 2-KETOGLUTARATE <=> 2-KETO-ISOVALERATE + L-Glutamate  (plastid)

3. ACETOLACTSYN-RXN:Acetolactate synthase, EC 2.2.1.6
   H+ + 2 Pyruvate => 2-ACETO-LACTATE + CARBON-DIOXIDE  (plastid)

4. ACETOLACTREDUCTOISOM-RXN:Ketol-acid reductoisomerase, EC 1.1.1.86
   2-ACETO-LACTATE + H+ + NADPH => NADP + DIOH_ISOVALERATE  (plastid)

5. DIHYDROXYISOVALDEHYDRAT-RXN:Dihydroxy-acid dehydratase, EC 4.2.1.9
   DIOH_ISOVALERATE => 2-KETO-ISOVALERATE + H2O  (plastid)

Subsystem: valinebiosynthesis